Pathway: Microbial metabolism in diverse environments - Colletotrichum lupini (part 1 of 2)
KEGG pathway clup01120
Organism: Colletotrichum lupini (Eukaryotes > Fungi > Ascomycetes > Sordariomycetes)
Genes are placed on KEGG's reference pathway by orthology. The organism may not use every step.
Only part of this genome's gene assignments is listed here.
Class: Pathway map

Pentose phosphate pathway, non-oxidative phase, fructose-6P => ribose-5P (module M00007, complete in this genome):
1. D-Fructose 6-phosphate + D-Glyceraldehyde 3-phosphate <=> D-Erythrose 4-phosphate + D-Xylulose 5-phosphate (R01067, EC 2.2.1.1). Catalysed by transketolase: CLUP02_11145.
2. D-Erythrose 4-phosphate + D-Fructose 6-phosphate <=> Sedoheptulose 7-phosphate + D-Glyceraldehyde 3-phosphate. Sedoheptulose 7-phosphate + D-Glyceraldehyde 3-phosphate <=> D-Erythrose 4-phosphate + D-Fructose 6-phosphate (R08575, EC 2.2.1.2). Catalysed by transaldolase: CLUP02_09138, CLUP02_14519.
3. Sedoheptulose 7-phosphate + D-Glyceraldehyde 3-phosphate <=> D-Ribose 5-phosphate + D-Xylulose 5-phosphate (R01641, EC 2.2.1.1). Catalysed by transketolase: CLUP02_11145.
4. D-Xylulose 5-phosphate <=> D-Ribulose 5-phosphate. D-Ribulose 5-phosphate <=> D-Xylulose 5-phosphate (R01529, EC 5.1.3.1). Catalysed by ribulose-phosphate 3-epimerase: CLUP02_12457.
5. D-Ribulose 5-phosphate <=> D-Ribose 5-phosphate. D-Ribose 5-phosphate <=> D-Ribulose 5-phosphate (R01056, EC 5.3.1.6). Catalysed by ribose 5-phosphate isomerase A: CLUP02_15319; ribose 5-phosphate isomerase B: CLUP02_12909, CLUP02_17619.

Formaldehyde assimilation, xylulose monophosphate pathway (module M00344, complete in this genome):
1. Formaldehyde <=> Glycerone. D-Xylulose 5-phosphate + Formaldehyde <=> D-Glyceraldehyde 3-phosphate + Glycerone (R01440, EC 2.2.1.3). Catalysed by dihydroxyacetone synthase: CLUP02_18273.
2. Glycerone <=> Glycerone phosphate. ATP + Glycerone <=> ADP + Glycerone phosphate (R01011, EC 2.7.1.29). Catalysed by triose/dihydroxyacetone kinase / FAD-AMP lyase (cyclizing): CLUP02_07917, CLUP02_12908, CLUP02_16847, CLUP02_17623.
3. Glycerone phosphate <=> D-Fructose 1,6-bisphosphate. D-Fructose 1,6-bisphosphate <=> Glycerone phosphate + D-Glyceraldehyde 3-phosphate (R01068, EC 4.1.2.13). Catalysed by fructose-bisphosphate aldolase, class II: CLUP02_07287, CLUP02_14126, CLUP02_14331, CLUP02_16586, CLUP02_17620.
4. D-Fructose 1,6-bisphosphate <=> D-Fructose 6-phosphate. D-Fructose 1,6-bisphosphate + H2O <=> D-Fructose 6-phosphate + Orthophosphate (R00762, EC 3.1.3.11). Catalysed by fructose-1,6-bisphosphatase I: CLUP02_16504.

Assimilatory sulfate reduction, sulfate => H2S (module M00176, complete in this genome):
1. Sulfate <=> Adenylyl sulfate. ATP + Sulfate <=> Diphosphate + Adenylyl sulfate (R00529, EC 2.7.7.4). Catalysed by sulfate adenylyltransferase: CLUP02_14814.
2. Adenylyl sulfate <=> 3'-Phosphoadenylyl sulfate. ATP + Adenylyl sulfate <=> ADP + 3'-Phosphoadenylyl sulfate (R00509, EC 2.7.1.25). Catalysed by adenylylsulfate kinase: CLUP02_06178.
3. 3'-Phosphoadenylyl sulfate <=> Sulfite. Thioredoxin + 3'-Phosphoadenylyl sulfate <=> Thioredoxin disulfide + Sulfite + Adenosine 3',5'-bisphosphate (R02021, EC 1.8.4.8). Catalysed by phosphoadenosine phosphosulfate reductase: CLUP02_09028.
4. Sulfite <=> Hydrogen sulfide. Hydrogen sulfide + 3 NADP+ + 3 H2O <=> Sulfite + 3 NADPH + 3 H+ (R00858, EC 1.8.1.2). Catalysed by sulfite reductase (NADPH) flavoprotein alpha-component: CLUP02_00375; sulfite reductase (NADPH) hemoprotein beta-component: CLUP02_15492.

Assimilatory nitrate reduction, nitrate => ammonia (module M00531, complete in this genome):
1. Nitrate <=> Nitrite. Nitrite + NAD+ + H2O <=> Nitrate + NADH + H+ (R00794, EC 1.7.1.1, 1.7.1.2). Catalysed by nitrate reductase (NAD(P)H): CLUP02_14889. Alternatively: Nitrite + NADP+ + H2O <=> Nitrate + NADPH + H+ (R00796, EC 1.7.1.2, 1.7.1.3). Catalysed by nitrate reductase (NAD(P)H): CLUP02_14889.
2. Nitrite <=> Ammonia. Ammonia + 3 NAD+ + 2 H2O <=> Nitrite + 3 NADH + 3 H+ (R00787, EC 1.7.1.4). Catalysed by nitrite reductase (NAD(P)H): CLUP02_00460. Alternatively: Ammonia + 3 NADP+ + 2 H2O <=> Nitrite + 3 NADPH + 3 H+ (R00789, EC 1.7.1.4). Catalysed by nitrite reductase (NAD(P)H): CLUP02_00460.

Galacturonate degradation, fungi, galacturonate => glycerol (module M00630, complete in this genome):
1. D-Galacturonate <=> L-Galactonate. L-Galactonate + NADP+ <=> D-Galacturonate + NADPH + H+ (R07676, EC 1.1.1.365). Catalysed by D-galacturonate reductase: CLUP02_14820.
2. L-Galactonate <=> 2-Dehydro-3-deoxy-L-galactonate. L-Galactonate <=> 2-Dehydro-3-deoxy-L-galactonate + H2O (R10532, EC 4.2.1.146). Catalysed by L-galactonate dehydratase: CLUP02_16470.
3. 2-Dehydro-3-deoxy-L-galactonate <=> L-Glyceraldehyde. 2-Dehydro-3-deoxy-L-galactonate <=> Pyruvate + L-Glyceraldehyde (R10550, EC 4.1.2.54). Catalysed by L-threo-3-deoxy-hexylosonate aldolase: CLUP02_08125.
4. L-Glyceraldehyde <=> Glycerol. L-Glyceraldehyde + NADPH + H+ <=> Glycerol + NADP+ (R10563, EC 1.1.1.372). Catalysed by L-glyceraldehyde reductase: CLUP02_15606.

Reductive pentose phosphate cycle (Calvin cycle) (module M00165, partly present):
1. CO2 + D-Ribulose 1,5-bisphosphate <=> 3-Phospho-D-glycerate. Reaction R00024.
2. 3-Phospho-D-glycerate <=> 3-Phospho-D-glyceroyl phosphate. ATP + 3-Phospho-D-glycerate <=> ADP + 3-Phospho-D-glyceroyl phosphate (R01512, EC 2.7.2.3). Catalysed by phosphoglycerate kinase: CLUP02_05173.
3. 3-Phospho-D-glyceroyl phosphate <=> D-Glyceraldehyde 3-phosphate. D-Glyceraldehyde 3-phosphate + Orthophosphate + NAD+ <=> 3-Phospho-D-glyceroyl phosphate + NADH + H+ (R01061, EC 1.2.1.12). Catalysed by glyceraldehyde 3-phosphate dehydrogenase (phosphorylating): CLUP02_01198.
4. D-Glyceraldehyde 3-phosphate <=> Glycerone phosphate (R01015, EC 5.3.1.1). Catalysed by triosephosphate isomerase (TIM): CLUP02_03186, CLUP02_12910.
5. D-Glyceraldehyde 3-phosphate + Glycerone phosphate <=> D-Fructose 1,6-bisphosphate. Reaction R01068 (CLUP02_07287, CLUP02_14126, CLUP02_14331, CLUP02_16586, CLUP02_17620), as in step 3 of module M00344.
6. D-Fructose 1,6-bisphosphate <=> D-Fructose 6-phosphate. Reaction R00762 (CLUP02_16504), as in step 4 of module M00344.
7. D-Fructose 6-phosphate + D-Glyceraldehyde 3-phosphate <=> D-Erythrose 4-phosphate + D-Xylulose 5-phosphate. Reaction R01067 (CLUP02_11145), as in step 1 of module M00007.
8. D-Erythrose 4-phosphate + Glycerone phosphate <=> Sedoheptulose 1,7-bisphosphate. Sedoheptulose 1,7-bisphosphate <=> Glycerone phosphate + D-Erythrose 4-phosphate (R01829, EC 4.1.2.13). Catalysed by fructose-bisphosphate aldolase, class II: CLUP02_07287, CLUP02_14126, CLUP02_14331, CLUP02_16586, CLUP02_17620.
9. From the product of step 7: D-Erythrose 4-phosphate + D-Fructose 6-phosphate <=> Sedoheptulose 7-phosphate + D-Glyceraldehyde 3-phosphate. Reaction R08575 (CLUP02_09138, CLUP02_14519), as in step 2 of module M00007.
10. From the product of step 8: Sedoheptulose 1,7-bisphosphate <=> Sedoheptulose 7-phosphate. Reaction R01845.
11. Sedoheptulose 7-phosphate + D-Glyceraldehyde 3-phosphate <=> D-Ribose 5-phosphate + D-Xylulose 5-phosphate. Reaction R01641 (CLUP02_11145), as in step 3 of module M00007.
12. D-Ribose 5-phosphate <=> D-Ribulose 5-phosphate. Reaction R01056 (CLUP02_15319, CLUP02_12909, CLUP02_17619), as in step 5 of module M00007.
13. From the product of step 11: D-Xylulose 5-phosphate <=> D-Ribulose 5-phosphate. Reaction R01529 (CLUP02_12457), as in step 4 of module M00007.
14. D-Ribulose 5-phosphate <=> D-Ribulose 1,5-bisphosphate. Reaction R01523.

Pentose phosphate pathway (Pentose phosphate cycle) (module M00004, partly present):
1. beta-D-Glucose 6-phosphate <=> D-Glucono-1,5-lactone 6-phosphate. Reaction R02736 or R10907.
2. D-Glucono-1,5-lactone 6-phosphate <=> 6-Phospho-D-gluconate. D-Glucono-1,5-lactone 6-phosphate + H2O <=> 6-Phospho-D-gluconate (R02035, EC 3.1.1.31). Catalysed by 6-phosphogluconolactonase: CLUP02_03868.
3. 6-Phospho-D-gluconate <=> D-Ribulose 5-phosphate. 6-Phospho-D-gluconate + NADP+ <=> D-Ribulose 5-phosphate + CO2 + NADPH + H+ (R01528, EC 1.1.1.44). Catalysed by 6-phosphogluconate dehydrogenase: CLUP02_05392. Alternatively: 6-Phospho-D-gluconate + NAD+ <=> D-Ribulose 5-phosphate + CO2 + NADH + H+ (R10221, EC 1.1.1.343). Catalysed by 6-phosphogluconate dehydrogenase: CLUP02_05392.
4. D-Ribulose 5-phosphate <=> D-Xylulose 5-phosphate. Reaction R01529 (CLUP02_12457), as in step 4 of module M00007.
5. From the product of step 3: D-Ribulose 5-phosphate <=> D-Ribose 5-phosphate. Reaction R01056 (CLUP02_15319, CLUP02_12909, CLUP02_17619), as in step 5 of module M00007.
6. D-Ribose 5-phosphate + D-Xylulose 5-phosphate <=> Sedoheptulose 7-phosphate + D-Glyceraldehyde 3-phosphate. Reaction R01641 (CLUP02_11145), as in step 3 of module M00007.
7. Sedoheptulose 7-phosphate + D-Glyceraldehyde 3-phosphate <=> D-Erythrose 4-phosphate + D-Fructose 6-phosphate. Reaction R08575 (CLUP02_09138, CLUP02_14519), as in step 2 of module M00007.
8. D-Erythrose 4-phosphate + D-Xylulose 5-phosphate <=> D-Fructose 6-phosphate + D-Glyceraldehyde 3-phosphate. Reaction R01067 (CLUP02_11145), as in step 1 of module M00007.
9. D-Fructose 6-phosphate <=> alpha-D-Glucose 6-phosphate. alpha-D-Glucose 6-phosphate <=> D-Fructose 6-phosphate (R13199, EC 5.3.1.9). Catalysed by glucose-6-phosphate isomerase: CLUP02_18293.
10. alpha-D-Glucose 6-phosphate <=> beta-D-Glucose 6-phosphate (R02739, EC 5.1.3.15, 5.3.1.9). Catalysed by glucose-6-phosphate 1-epimerase: CLUP02_13977; glucose-6-phosphate isomerase: CLUP02_18293.

C4-dicarboxylic acid cycle, phosphoenolpyruvate carboxykinase type (module M00170, partly present):
1. Phosphoenolpyruvate <=> Oxaloacetate. Reaction R00345.
2. Oxaloacetate <=> L-Aspartate. L-Aspartate + 2-Oxoglutarate <=> Oxaloacetate + L-Glutamate (R00355, EC 2.6.1.1). Catalysed by aspartate aminotransferase, cytoplasmic: CLUP02_02929, CLUP02_06484, CLUP02_15372; aspartate aminotransferase, mitochondrial: CLUP02_00629.
3. L-Aspartate <=> Oxaloacetate. Reaction R00355 (CLUP02_02929, CLUP02_06484, CLUP02_15372, CLUP02_00629), as in step 2 of module M00170.
4. Oxaloacetate <=> Phosphoenolpyruvate. ATP + Oxaloacetate <=> ADP + Phosphoenolpyruvate + CO2 (R00341, EC 4.1.1.49). Catalysed by phosphoenolpyruvate carboxykinase (ATP): CLUP02_16556.

Further reactions:
* Acetyl-CoA <=> Malonyl-CoA. ATP + Acetyl-CoA + HCO3- <=> ADP + Orthophosphate + Malonyl-CoA (R00742, EC 6.4.1.2). Catalysed by acetyl-CoA carboxylase / biotin carboxylase 1: CLUP02_04497.
* 3-Hydroxypropionyl-CoA <=> Propenoyl-CoA. 3-Hydroxypropionyl-CoA <=> Propenoyl-CoA + H2O (R03045, EC 4.2.1.17). Catalysed by enoyl-CoA hydratase: CLUP02_02940.
* Succinate <=> Fumarate. Quinone + Succinate <=> Hydroquinone + Fumarate (R02164, EC 1.3.5.1). Catalysed by succinate dehydrogenase (ubiquinone) flavoprotein subunit: CLUP02_05482; succinate dehydrogenase (ubiquinone) iron-sulfur subunit: CLUP02_05484; succinate dehydrogenase (ubiquinone) cytochrome b560 subunit: CLUP02_07274; succinate dehydrogenase (ubiquinone) membrane anchor subunit: CLUP02_13686.
* Fumarate <=> (S)-Malate. (S)-Malate <=> Fumarate + H2O (R01082, EC 4.2.1.2). Catalysed by fumarate hydratase, class II: CLUP02_08554.
* Crotonoyl-CoA <=> (S)-3-Hydroxybutanoyl-CoA. (S)-3-Hydroxybutanoyl-CoA <=> Crotonoyl-CoA + H2O (R03026, EC 4.2.1.17). Catalysed by enoyl-CoA hydratase: CLUP02_02940.
* Acetoacetyl-CoA <=> Acetyl-CoA. 2 Acetyl-CoA <=> CoA + Acetoacetyl-CoA (R00238, EC 2.3.1.9). Catalysed by acetyl-CoA C-acetyltransferase: CLUP02_13638, CLUP02_15094.
* Pyruvate <=> Oxaloacetate. ATP + Pyruvate + HCO3- <=> ADP + Orthophosphate + Oxaloacetate (R00344, EC 6.4.1.1). Catalysed by pyruvate carboxylase: CLUP02_11871.
* Oxaloacetate <=> (S)-Malate. (S)-Malate + NAD+ <=> Oxaloacetate + NADH + H+ (R00342, EC 1.1.1.37). Catalysed by malate dehydrogenase: CLUP02_03575, CLUP02_07003, CLUP02_15872.
* 2-Oxoglutarate <=> Isocitrate. Isocitrate + NADP+ <=> 2-Oxoglutarate + CO2 + NADPH + H+ (R00267, EC 1.1.1.42). Catalysed by isocitrate dehydrogenase: CLUP02_10555.
* Isocitrate <=> cis-Aconitate. Isocitrate <=> cis-Aconitate + H2O (R01900, EC 4.2.1.3). Catalysed by aconitate hydratase: CLUP02_12452, CLUP02_14234.
* cis-Aconitate <=> Citrate. Citrate <=> cis-Aconitate + H2O (R01325, EC 4.2.1.3). Catalysed by aconitate hydratase: CLUP02_12452, CLUP02_14234.
* Citrate <=> Acetyl-CoA. ATP + Citrate + CoA <=> ADP + Orthophosphate + Acetyl-CoA + Oxaloacetate (R00352, EC 2.3.3.8). Catalysed by ATP citrate (pro-S)-lyase: CLUP02_02185, CLUP02_02189.
* 2-Oxoglutarate + Acetyl-CoA <=> (R)-2-Hydroxybutane-1,2,4-tricarboxylate. Acetyl-CoA + H2O + 2-Oxoglutarate <=> (R)-2-Hydroxybutane-1,2,4-tricarboxylate + CoA (R00271, EC 2.3.3.14). Catalysed by homocitrate synthase: CLUP02_13734.
* (Z)-But-1-ene-1,2,4-tricarboxylate <=> Homoisocitrate. Homoisocitrate <=> (Z)-But-1-ene-1,2,4-tricarboxylate + H2O (R04371, EC 4.2.1.36). Catalysed by homoaconitate hydratase: CLUP02_07655.
* Homoisocitrate <=> 2-Oxoadipate. Homoisocitrate + NAD+ <=> 2-Oxoadipate + CO2 + NADH + H+ (R01934, EC 1.1.1.87). Catalysed by homoisocitrate dehydrogenase: CLUP02_14367.
* Oxaloacetate + Acetyl-CoA <=> Citrate. Citrate + CoA <=> Acetyl-CoA + H2O + Oxaloacetate (R00351, EC 2.3.3.1). Catalysed by citrate synthase: CLUP02_00684, CLUP02_09417, CLUP02_15099, CLUP02_16843.
* Isocitrate <=> Oxalosuccinate. Isocitrate + NADP+ <=> Oxalosuccinate + NADPH + H+ (R01899, EC 1.1.1.42). Catalysed by isocitrate dehydrogenase: CLUP02_10555.
* Oxalosuccinate <=> 2-Oxoglutarate. Oxalosuccinate <=> 2-Oxoglutarate + CO2 (R00268, EC 1.1.1.42). Catalysed by isocitrate dehydrogenase: CLUP02_10555.
* 2-Oxoglutarate <=> L-Glutamate. L-Glutamate + NADP+ + H2O <=> 2-Oxoglutarate + Ammonia + NADPH + H+ (R00248, EC 1.4.1.4). Catalysed by glutamate dehydrogenase (NADP+): CLUP02_08341.
* 5-Oxopentanoate <=> Glutarate. 5-Oxopentanoate + NAD+ + H2O <=> Glutarate + NADH + H+ (R02401, EC 1.2.1.20). Catalysed by succinate-semialdehyde dehydrogenase / glutarate-semialdehyde dehydrogenase: CLUP02_02157, CLUP02_04925, CLUP02_05056, CLUP02_13476.
* Glutaryl-CoA <=> Crotonoyl-CoA. Glutaryl-CoA + Electron-transferring flavoprotein <=> Crotonoyl-CoA + Reduced electron-transferring flavoprotein + CO2 (R02488, EC 1.3.8.6). Catalysed by glutaryl-CoA dehydrogenase: CLUP02_12946.
* Glycine <=> L-Serine. 5,10-Methylenetetrahydrofolate + Glycine + H2O <=> Tetrahydrofolate + L-Serine (R00945, EC 2.1.2.1). Catalysed by glycine hydroxymethyltransferase: CLUP02_06253, CLUP02_17429.
* L-Serine <=> Hydroxypyruvate. L-Serine + Glyoxylate <=> Hydroxypyruvate + Glycine (R00588, EC 2.6.1.45). Catalysed by alanine-glyoxylate transaminase / serine-glyoxylate transaminase / serine-pyruvate transaminase: CLUP02_00859.
* Hydroxypyruvate <=> D-Glycerate. D-Glycerate + NAD+ <=> Hydroxypyruvate + NADH + H+ (R01388, EC 1.1.1.26). Catalysed by glyoxylate reductase: CLUP02_05160, CLUP02_07007.
* D-Glycerate <=> 2-Phospho-D-glycerate. D-Glycerate + ATP <=> 2-Phospho-D-glycerate + ADP (R08572, EC 2.7.1.165). Catalysed by glycerate 2-kinase: CLUP02_15834.
* 2-Phospho-D-glycerate <=> Phosphoenolpyruvate. 2-Phospho-D-glycerate <=> Phosphoenolpyruvate + H2O (R00658, EC 4.2.1.11). Catalysed by enolase 1/2/3: CLUP02_06141.
* 5-Carboxy-2-pentenoyl-CoA <=> (3S)-3-Hydroxyadipyl-CoA. 5-Carboxy-2-pentenoyl-CoA + H2O <=> (3S)-3-Hydroxyadipyl-CoA (R06942, EC 4.2.1.17). Catalysed by enoyl-CoA hydratase: CLUP02_02940.
* (3S)-3-Hydroxyadipyl-CoA <=> 3-Oxoadipyl-CoA. (3S)-3-Hydroxyadipyl-CoA + NAD+ <=> 3-Oxoadipyl-CoA + NADH + H+ (R06941, EC 1.1.1.157). Catalysed by 3-hydroxybutyryl-CoA dehydrogenase: CLUP02_08143.
* Acetate <=> Acetyl phosphate. ATP + Acetate <=> ADP + Acetyl phosphate (R00315, EC 2.7.2.1). Catalysed by acetate kinase: CLUP02_12522.
* Acetate <=> Acetyl-CoA. ATP + Acetate + CoA <=> AMP + Diphosphate + Acetyl-CoA (R00235, EC 6.2.1.1). Catalysed by acetyl-CoA synthetase: CLUP02_01310.
* Formate + Tetrahydrofolate <=> 10-Formyltetrahydrofolate. Tetrahydrofolate + Formate + ATP <=> ADP + Orthophosphate + 10-Formyltetrahydrofolate (R00943, EC 6.3.4.3). Catalysed by methylenetetrahydrofolate dehydrogenase (NADP+) / methenyltetrahydrofolate cyclohydrolase / formyltetrahydrofolate synthetase: CLUP02_10219.
* 10-Formyltetrahydrofolate <=> 5,10-Methenyltetrahydrofolate. 5,10-Methenyltetrahydrofolate + H2O <=> 10-Formyltetrahydrofolate + H+ (R01655, EC 3.5.4.9). Catalysed by methylenetetrahydrofolate dehydrogenase (NADP+) / methenyltetrahydrofolate cyclohydrolase / formyltetrahydrofolate synthetase: CLUP02_10219.
* 5,10-Methenyltetrahydrofolate <=> 5,10-Methylenetetrahydrofolate. 5,10-Methylenetetrahydrofolate + NADP+ <=> 5,10-Methenyltetrahydrofolate + NADPH (R01220, EC 1.5.1.5). Catalysed by methylenetetrahydrofolate dehydrogenase (NADP+) / methenyltetrahydrofolate cyclohydrolase / formyltetrahydrofolate synthetase: CLUP02_10219.
* (2R)-3-Sulfolactate <=> 3-Sulfopyruvate. (2R)-3-Sulfolactate + NAD+ <=> 3-Sulfopyruvate + NADH + H+ (R07136, EC 1.1.1.37). Catalysed by malate dehydrogenase: CLUP02_03575, CLUP02_07003, CLUP02_15872.
* D-Galactonate <=> 2-Dehydro-3-deoxy-D-galactonate. D-Galactonate <=> 2-Dehydro-3-deoxy-D-galactonate + H2O (R03033, EC 4.2.1.6). Catalysed by galactonate dehydratase: CLUP02_15679, CLUP02_16845.
* L-Aspartate <=> 4-Phospho-L-aspartate. ATP + L-Aspartate <=> ADP + 4-Phospho-L-aspartate (R00480, EC 2.7.2.4). Catalysed by aspartate kinase: CLUP02_16826.
* 4-Phospho-L-aspartate <=> L-Aspartate 4-semialdehyde. L-Aspartate 4-semialdehyde + Orthophosphate + NADP+ <=> 4-Phospho-L-aspartate + NADPH + H+ (R02291, EC 1.2.1.11). Catalysed by aspartate-semialdehyde dehydrogenase: CLUP02_14739.
* 3-Oxopropanoate <=> Acetyl-CoA. 3-Oxopropanoate + CoA + NAD+ <=> Acetyl-CoA + CO2 + NADH + H+ (R00705, EC 1.2.1.18, 1.2.1.27). Catalysed by malonate-semialdehyde dehydrogenase (acetylating) / methylmalonate-semialdehyde dehydrogenase: CLUP02_05619.
* 3-Oxopropanoate <=> Acetyl-CoA. 3-Oxopropanoate + CoA + NADP+ <=> Acetyl-CoA + CO2 + NADPH + H+ (R00706, EC 1.2.1.18). Catalysed by malonate-semialdehyde dehydrogenase (acetylating) / methylmalonate-semialdehyde dehydrogenase: CLUP02_05619.
* D-Fructose 6-phosphate <=> D-Fructose 1,6-bisphosphate. ATP + D-Fructose 6-phosphate <=> ADP + D-Fructose 1,6-bisphosphate (R00756, EC 2.7.1.11). Catalysed by 6-phosphofructokinase 1: CLUP02_08689.
* (S)-Malate <=> Pyruvate + CO2. (S)-Malate + NADP+ <=> Pyruvate + CO2 + NADPH + H+ (R00216, EC 1.1.1.40). Catalysed by malate dehydrogenase (oxaloacetate-decarboxylating)(NADP+): CLUP02_07770.
* Catechol <=> cis,cis-Muconate. Catechol + Oxygen <=> cis,cis-Muconate (R00817, EC 1.13.11.1). Catalysed by catechol 1,2-dioxygenase: CLUP02_01800, CLUP02_02036.
* 2-Methylcitrate <=> (Z)-But-2-ene-1,2,3-tricarboxylate. 2-Methylcitrate <=> (Z)-But-2-ene-1,2,3-tricarboxylate + H2O (R04424, EC 4.2.1.79). Catalysed by 2-methylcitrate dehydratase: CLUP02_08892.
* Acetaldehyde <=> Acetate. Acetaldehyde + NAD+ + H2O <=> Acetate + NADH + H+ (R00710, EC 1.2.1.3). Catalysed by aldehyde dehydrogenase (NAD+): CLUP02_01435, CLUP02_02053, CLUP02_14397, CLUP02_17224.
* Glycolate <=> Glyoxylate. Glycolate + Oxygen <=> Glyoxylate + Hydrogen peroxide (R00475, EC 1.1.3.15). Catalysed by (S)-2-hydroxy-acid oxidase: CLUP02_16253.
* Glycolate <=> Glyoxylate. Glycolate + NAD+ <=> Glyoxylate + NADH + H+ (R00717, EC 1.1.1.26). Catalysed by glyoxylate reductase: CLUP02_05160, CLUP02_07007.
* 3-Hydroxypropanoate <=> 3-Oxopropanoate. 3-Hydroxypropanoate + NAD+ <=> 3-Oxopropanoate + NADH + H+ (R01608, EC 1.1.1.59). Catalysed by 3-hydroxyisobutyrate/3-hydroxypropionate dehydrogenase: CLUP02_02501.
* Succinate <=> Succinyl-CoA. ITP + Succinate + CoA <=> IDP + Orthophosphate + Succinyl-CoA (R00727, EC 6.2.1.4). Catalysed by succinyl-CoA synthetase alpha subunit: CLUP02_09633, CLUP02_10984.
* Fumarate + Acetoacetate <=> 4-Fumarylacetoacetate. Acetoacetate + Fumarate <=> 4-Fumarylacetoacetate + H2O (R01364, EC 3.7.1.2). Catalysed by fumarylacetoacetase: CLUP02_06831, CLUP02_18157.
* (S)-Malate <=> Glyoxylate. (S)-Malate + CoA <=> Acetyl-CoA + H2O + Glyoxylate (R00472, EC 2.3.3.9). Catalysed by malate synthase: CLUP02_08604.
* Pyruvate <=> Phosphoenolpyruvate. ATP + Pyruvate <=> ADP + Phosphoenolpyruvate (R00200, EC 2.7.1.40). Catalysed by pyruvate kinase: CLUP02_14446.
* Pyruvate <=> Acetyl-CoA. Pyruvate + CoA + NAD+ <=> Acetyl-CoA + CO2 + NADH + H+ (R00209, EC 1.2.1.104). Catalysed by pyruvate dehydrogenase E1 component subunit alpha: CLUP02_03624; dihydrolipoyl dehydrogenase: CLUP02_06189; pyruvate dehydrogenase E2 component (dihydrolipoyllysine-residue acetyltransferase): CLUP02_15797.
* Pyruvate + Succinate semialdehyde <=> 2,4-Dihydroxyhept-2-enedioate. Succinate semialdehyde + Pyruvate <=> 2,4-Dihydroxyhept-2-enedioate (R01647, EC 4.1.2.52). Catalysed by 4-hydroxy-2-oxoheptanedioate aldolase: CLUP02_05408.
* Succinate semialdehyde <=> Succinate. Succinate semialdehyde + NAD+ + H2O <=> Succinate + NADH + H+ (R00713, EC 1.2.1.16). Catalysed by succinate-semialdehyde dehydrogenase / glutarate-semialdehyde dehydrogenase: CLUP02_02157, CLUP02_04925, CLUP02_05056, CLUP02_13476.
* Succinate semialdehyde <=> Succinate. Succinate semialdehyde + NADP+ + H2O <=> Succinate + NADPH + H+ (R00714, EC 1.2.1.16, 1.2.1.79). Catalysed by succinate-semialdehyde dehydrogenase / glutarate-semialdehyde dehydrogenase: CLUP02_02157, CLUP02_04925, CLUP02_05056, CLUP02_13476.
* (S)-3-Hydroxybutanoyl-CoA <=> Acetoacetyl-CoA. (S)-3-Hydroxybutanoyl-CoA + NADP+ <=> Acetoacetyl-CoA + NADPH + H+ (R01976, EC 1.1.1.157). Catalysed by 3-hydroxybutyryl-CoA dehydrogenase: CLUP02_08143.
* 4-Methylcatechol <=> 3-Methyl-cis,cis-hexadienedioate. 4-Methylcatechol + Oxygen <=> 3-Methyl-cis,cis-hexadienedioate (R05299, EC 1.13.11.1). Catalysed by catechol 1,2-dioxygenase: CLUP02_01800, CLUP02_02036.
* L-Glutamate <=> L-Glutamine. 2 L-Glutamate + NAD+ <=> L-Glutamine + 2-Oxoglutarate + NADH + H+ (R00093, EC 1.4.1.14). Catalysed by glutamate synthase (NADH): CLUP02_00774.
* L-Glutamate <=> 2-Oxoglutarate. L-Glutamate + NAD+ + H2O <=> 2-Oxoglutarate + Ammonia + NADH + H+ (R00243, EC 1.4.1.2). Catalysed by glutamate dehydrogenase: CLUP02_02604.
* 2-Oxoglutarate <=> Succinyl-CoA. 2-Oxoglutarate + CoA + NAD+ <=> Succinyl-CoA + CO2 + NADH + H+ (R08549, EC 1.2.1.105). Catalysed by 2-oxoglutarate dehydrogenase E1 component: CLUP02_04917; dihydrolipoyl dehydrogenase: CLUP02_06189; 2-oxoglutarate dehydrogenase E2 component (dihydrolipoamide succinyltransferase): CLUP02_04918.
* L-Glutamate <=> 4-Aminobutanoate. L-Glutamate <=> 4-Aminobutanoate + CO2 (R00261, EC 4.1.1.15). Catalysed by glutamate decarboxylase: CLUP02_01898, CLUP02_08909.
* 4-Aminobutanoate <=> Succinate semialdehyde. 4-Aminobutanoate + 2-Oxoglutarate <=> Succinate semialdehyde + L-Glutamate (R01648, EC 2.6.1.19). Catalysed by 4-aminobutyrate aminotransferase / (S)-3-amino-2-methylpropionate transaminase: CLUP02_03648, CLUP02_10975.
* L-Glutamate <=> L-Glutamyl-tRNA(Glu). tRNA(Glu) + L-Glutamate + ATP <=> L-Glutamyl-tRNA(Glu) + Diphosphate + AMP (R05578, EC 6.1.1.17). Catalysed by glutamyl-tRNA synthetase: CLUP02_02617, CLUP02_07215.
* (S)-4-Amino-5-oxopentanoate <=> 5-Aminolevulinate. 5-Aminolevulinate <=> (S)-4-Amino-5-oxopentanoate (R02272, EC 5.4.3.8). Catalysed by glutamate-1-semialdehyde 2,1-aminomutase: CLUP02_15355.
* 5-Aminolevulinate <=> Porphobilinogen. 2 5-Aminolevulinate <=> Porphobilinogen + 2 H2O (R00036, EC 4.2.1.24). Catalysed by porphobilinogen synthase: CLUP02_10305.
* Porphobilinogen <=> Hydroxymethylbilane. 4 Porphobilinogen + H2O <=> Hydroxymethylbilane + 4 Ammonia (R00084, EC 2.5.1.61). Catalysed by hydroxymethylbilane synthase: CLUP02_07798.
* Hydroxymethylbilane <=> Uroporphyrinogen III. Hydroxymethylbilane <=> Uroporphyrinogen III + H2O (R03165, EC 4.2.1.75). Catalysed by uroporphyrinogen-III synthase: CLUP02_06201.
* Uroporphyrinogen III <=> Precorrin 2. 2 S-Adenosyl-L-methionine + Uroporphyrinogen III <=> 2 S-Adenosyl-L-homocysteine + Precorrin 2 (R03194, EC 2.1.1.107). Catalysed by uroporphyrin-III C-methyltransferase: CLUP02_09314.
* Precorrin 2 <=> Sirohydrochlorin. Precorrin 2 + NAD+ <=> Sirohydrochlorin + NADH + H+ (R03947, EC 1.3.1.76). Catalysed by precorrin-2 dehydrogenase / sirohydrochlorin ferrochelatase: CLUP02_15823.
* Isocitrate <=> Glyoxylate. Isocitrate <=> Succinate + Glyoxylate (R00479, EC 4.1.3.1). Catalysed by isocitrate/methylisocitrate lyase: CLUP02_09416, CLUP02_10778.
* Isocitrate <=> 2-Oxoglutarate. Isocitrate + NAD+ <=> 2-Oxoglutarate + CO2 + NADH + H+ (R00709, EC 1.1.1.41). Catalysed by isocitrate dehydrogenase (NAD+): CLUP02_11683, CLUP02_17306.
* 3-Phospho-D-glycerate <=> 3-Phosphonooxypyruvate. 3-Phospho-D-glycerate + NAD+ <=> 3-Phosphonooxypyruvate + NADH + H+ (R01513, EC 1.1.1.95). Catalysed by D-3-phosphoglycerate dehydrogenase / 2-oxoglutarate reductase: CLUP02_00330, CLUP02_08393.
* D-Fructose 6-phosphate <=> D-Erythrose 4-phosphate. D-Fructose 6-phosphate + Orthophosphate <=> Acetyl phosphate + D-Erythrose 4-phosphate + H2O (R00761, EC 4.1.2.22). Catalysed by xylulose-5-phosphate/fructose-6-phosphate phosphoketolase: CLUP02_06423.
* D-Ribose 5-phosphate <=> 5-Phospho-alpha-D-ribose 1-diphosphate. ATP + D-Ribose 5-phosphate <=> AMP + 5-Phospho-alpha-D-ribose 1-diphosphate (R01049, EC 2.7.6.1). Catalysed by ribose-phosphate pyrophosphokinase: CLUP02_01224, CLUP02_01514, CLUP02_15470.
* L-Pipecolate <=> (S)-2,3,4,5-Tetrahydropyridine-2-carboxylate. L-Pipecolate + Oxygen <=> (S)-2,3,4,5-Tetrahydropyridine-2-carboxylate + Hydrogen peroxide (R02204, EC 1.5.3.7). Catalysed by sarcosine oxidase / L-pipecolate oxidase: CLUP02_00457, CLUP02_01713, CLUP02_01779, CLUP02_06643, CLUP02_16377.
* Hydrogen sulfide + O-Acetyl-L-serine <=> Acetate + L-Cysteine. O-Acetyl-L-serine + Hydrogen sulfide <=> L-Cysteine + Acetate (R00897, EC 2.5.1.47). Catalysed by cysteine synthase: CLUP02_03988, CLUP02_13667; O-acetylhomoserine/O-acetylserine sulfhydrylase: CLUP02_16821.
